One subsystem of Aliivibrio_sp_A31_bc75_testmultiplegenomes (TheMEMOLab/SalmonMicrobialGenomeAtlas_SMGA), a genome-scale metabolic model of an organism or community that the file does not name: 3 reactions and 2 genes.

1. NADH:hydroxylamine oxidoreductase
   Water + Nicotinamide adenine dinucleotide + Ammonium <=> 2 proton + Hydroxylamine + Nicotinamide adenine dinucleotide - reduced  (cytosol)
   Genes: Aliivibrio_sp._A31_bc75__testmultiplegenomes.RAST.CDS.3916

2. nitric oxide dioxygenase, EC 1.14.12.17
   Nicotinamide adenine dinucleotide - reduced + 2 Nitric oxide + 2 O2 => proton + Nicotinamide adenine dinucleotide + 2 Nitrate  (cytosol)
   Genes: Aliivibrio_sp._A31_bc75__testmultiplegenomes.RAST.CDS.2140

3. nitric oxide dioxygenase, EC 1.14.12.17
   Nicotinamide adenine dinucleotide phosphate - reduced + 2 Nitric oxide + 2 O2 => proton + Nicotinamide adenine dinucleotide phosphate + 2 Nitrate  (cytosol)
   Genes: Aliivibrio_sp._A31_bc75__testmultiplegenomes.RAST.CDS.2140

Genes: Aliivibrio_sp._A31_bc75__testmultiplegenomes.RAST.CDS.3916, Aliivibrio_sp._A31_bc75__testmultiplegenomes.RAST.CDS.2140

Subsystem: Nitrogen metabolism